One subsystem of filtered-Reactions.tbl (DriesClose/Validation-PaRMMoSaHN), a genome-scale metabolic model of an organism or community that the file does not name: 3 reactions and 2 genes.

- Glucose-1-phosphate + TTP <-> PPi + dTDPglucose in the cytosol. dTTP:alpha-D-glucose-1-phosphate thymidylyltransferase (EC 2.7.7.24), encoded by EABAIN_01160.
- dTDPglucose -> H2O + dTDP-4-oxo-6-deoxy-D-glucose in the cytosol. dTDPglucose 4,6-hydro-lyase (EC 4.2.1.46), encoded by EABAIN_01180.
- dTDP-4-oxo-6-deoxy-D-glucose <-> dTDP-4-oxo-L-rhamnose in the cytosol. dTDP-4-dehydro-6-deoxy-D-glucose 3,5-epimerase (EC 5.1.3.13), no gene assigned.

Genes: EABAIN_01160, EABAIN_01180

Subsystem: dTDP-L-daunosamine biosynthesis